map00983 in Lactiplantibacillus plantarum WCFS1
Subsystem of LPL_AU2 (Devlin-Moyer/macaw), a genome-scale metabolic model of Lactiplantibacillus plantarum WCFS1. It holds 18 reactions and 9 genes.

1. Purine-nucleoside phosphorylase (Deoxyinosine) (PUNP6), EC 2.4.2.1, 2.4.2.4
   Deoxyinosine + Phosphate <-> 2-Deoxy-D-ribose 1-phosphate + Hypoxanthine  (cytosol)
   Genes: lp_0125

2. Purine-nucleoside phosphorylase (Deoxyguanosine) (PUNP4), EC 2.4.2.1, 2.4.2.4
   Deoxyguanosine + Phosphate <-> 2-Deoxy-D-ribose 1-phosphate + Guanine  (cytosol)
   Genes: lp_0125

3. Deoxyuridine phosphorylase (DURIPP), EC 2.4.2.1, 2.4.2.2, 2.4.2.3
   Deoxyuridine + Phosphate <-> Uracil + 2-Deoxy-D-ribose 1-phosphate  (cytosol)
   Genes: lp_0125

4. Guanine phosphoribosyltransferase (GUAPRT), EC 2.4.2.22, 2.4.2.7, 2.4.2.8
   Guanine + 5-Phospho-alpha-D-ribose 1-diphosphate -> GMP C10H12N5O8P + Diphosphate  (cytosol)
   Genes: (lp_0546) or (lp_2086)

5. Hypoxanthine phosphoribosyltransferase (Hypoxanthine) (HXPRT), EC 2.4.2.8
   Hypoxanthine + 5-Phospho-alpha-D-ribose 1-diphosphate -> IMP C10H11N4O8P + Diphosphate  (cytosol)
   Genes: lp_0546

6. IMP dehydrogenase (IMPD), EC 1.1.1.205
   H2O + IMP C10H11N4O8P + NAD+ -> Xanthosine 5'-phosphate + NADH + H+  (cytosol)
   Genes: lp_3194

7. GMP synthase (GMPS2), EC 6.3.5.2
   L-Glutamine + H2O + ATP C10H12N5O13P3 + Xanthosine 5'-phosphate -> AMP C10H12N5O7P + Diphosphate + L-Glutamate + GMP C10H12N5O8P + 2 H+  (cytosol)
   Genes: lp_0914

8. Uridine kinase (ITP:Uridine) (URIK3), EC 2.7.1.48
   ITP C10H11N4O14P3 + Uridine -> H+ + IDP C10H11N4O11P2 + UMP C9H11N2O9P  (cytosol)
   Genes: lp_1562

9. Deoxyuridine kinase (ATP:Deoxyuridine) (DURIK1), EC 2.7.1.145, 2.7.1.21
   ATP C10H12N5O13P3 + Deoxyuridine -> H+ + ADP C10H12N5O10P2 + DUMP C9H11N2O8P  (cytosol)
   Genes: lp_2379

10. Cytidine kinase (GTP) (CYTDK2), EC 2.7.1.213, 2.7.1.48
   Cytidine + GTP C10H12N5O14P3 -> CMP C9H12N3O8P + GDP C10H12N5O11P2 + H+  (cytosol)
   Genes: lp_1562

11. Uridine kinase  ATPUridine (URIK1), EC 2.7.1.213, 2.7.1.48
   Uridine + ATP C10H12N5O13P3 -> H+ + ADP C10H12N5O10P2 + UMP C9H11N2O9P  (cytosol)
   Genes: lp_1562

12. Orotate phosphoribosyltransferase (ORPT), EC 2.4.2.10
   Orotidine 5'-phosphate + Diphosphate <-> 5-Phospho-alpha-D-ribose 1-diphosphate + Orotate C5H3N2O4  (cytosol)
   Genes: lp_2697

13. Adenine phosphoribosyltransferase (ADPT), EC 2.4.2.7, 2.4.2.8
   Adenine + 5-Phospho-alpha-D-ribose 1-diphosphate -> Diphosphate + AMP C10H12N5O7P  (cytosol)
   Genes: lp_2086

14. Xanthine phosphoribosyltransferase (XPPT), EC 2.4.2.22, 2.4.2.8
   5-Phospho-alpha-D-ribose 1-diphosphate + Xanthine -> Xanthosine 5'-phosphate + Diphosphate  (cytosol)
   Genes: lp_1139

15. ATP:cytidine 5'-phosphotransferase (CYTDK1), EC 2.7.1.213, 2.7.1.48
   ATP C10H12N5O13P3 + Cytidine -> ADP C10H12N5O10P2 + CMP C9H12N3O8P + H+  (cytosol)
   Genes: lp_1562

16. Thymidine kinase (ATP:thymidine) (TMDK1), EC 2.7.1.145, 2.7.1.21
   ATP C10H12N5O13P3 + Thymidine C10H14N2O5 -> ADP C10H12N5O10P2 + DTMP C10H13N2O8P + H+  (cytosol)
   Genes: lp_2379

17. Uridine kinase (GTP:Uridine) (URIK2), EC 2.7.1.48
   GTP C10H12N5O14P3 + Uridine -> GDP C10H12N5O11P2 + H+ + UMP C9H11N2O9P  (cytosol)
   Genes: lp_1562

18. ITP:cytidine 5'-phosphotransferase (ITCY), EC 2.7.1.48
   Cytidine + ITP C10H11N4O14P3 -> CMP C9H12N3O8P + H+ + IDP C10H11N4O11P2  (cytosol)
   Genes: lp_1562